One subsystem of AGORA2 Lactobacillus delbrueckii subsp bulgaricus ATCC 11842, a genome-scale metabolic model of Lactobacillus delbrueckii subsp bulgaricus ATCC 11842, version 2.01: 104 reactions and 7 genes.
Reactions are grouped by the subsystem they have in other AGORA2 strains.

reaction | equation | compartment | EC | gene rule | PMID
2-methylpropionyl-ACPmalonyl-[acyl-carrier-protein] C-acyltransferase (decarboxylating) | 2-methylpropionyl-ACP,isobutyryl-ACP + H+ + Malonyl-[acyl-carrier protein] => 4-methyl-3-oxo-pentanoyl-ACP + acyl carrier protein + CO2 | cytoplasm | 2.3.1.41 | 390333.10.peg.844 and 390333.10.peg.848 | -
4-methyl-3-oxo-pentanoyl-ACPNADP+ oxidoreductase | 4-methyl-3-oxo-pentanoyl-ACP + H+ + NADPH <=> 4-methyl-3-hydroxy-pentanoyl-ACP + NADP+ | cytoplasm | 1.1.1.100 | 390333.10.peg.847 or 390333.10.peg.551 | -
4-methyl-3-hydroxy-pentanoyl-ACP hydro-lyase | 4-methyl-3-hydroxy-pentanoyl-ACP => 4-methyl-trans-pent-2-enoyl-ACP + H2O | cytoplasm | 4.2.1.59 | 390333.10.peg.850 or 390333.10.peg.1591 | -
4-methyl-trans-pent-2-enoyl-ACPNAD+ oxidoreductase (A-specific) | 4-methyl-trans-pent-2-enoyl-ACP + H+ + NADH => 4-methyl-pentanoyl-ACP + NAD+ | cytoplasm | 1.3.1.9 | 390333.10.peg.854 | -
4-methyl-pentanoyl-ACPmalonyl-[acyl-carrier-protein] C-acyltransferase (decarboxylating) | 4-methyl-pentanoyl-ACP + H+ + Malonyl-[acyl-carrier protein] => 6-methyl-3-oxo-heptanoyl-ACP + acyl carrier protein + CO2 | cytoplasm | 2.3.1.41 | 390333.10.peg.844 and 390333.10.peg.848 | -
6-methyl-3-oxo-heptanoyl-ACPNADP+ oxidoreductase | 6-methyl-3-oxo-heptanoyl-ACP + H+ + NADPH <=> 6-methyl-3-hydroxy-heptanoyl-ACP + NADP+ | cytoplasm | 1.1.1.100 | 390333.10.peg.847 or 390333.10.peg.551 | -
6-methyl-3-hydroxy-heptanoyl-ACP hydro-lyase | 6-methyl-3-hydroxy-heptanoyl-ACP => 6-methyl-trans-hept-2-enoyl-ACP + H2O | cytoplasm | 4.2.1.59 | 390333.10.peg.850 or 390333.10.peg.1591 | -
6-methyl-trans-hept-2-enoyl-ACPNAD+ oxidoreductase (A-specific) | 6-methyl-trans-hept-2-enoyl-ACP + H+ + NADH => 6-methyl-heptanoyl-ACP + NAD+ | cytoplasm | 1.3.1.9 | 390333.10.peg.854 | -
6-methyl-heptanoyl-ACPmalonyl-[acyl-carrier-protein] C-acyltransferase (decarboxylating) | 6-methyl-heptanoyl-ACP + H+ + Malonyl-[acyl-carrier protein] => 8-methyl-3-oxo-nonanoyl-ACP + acyl carrier protein + CO2 | cytoplasm | 2.3.1.41 | 390333.10.peg.844 and 390333.10.peg.848 | -
8-methyl-3-oxo-nonanoyl-ACPNADP+ oxidoreductase | 8-methyl-3-oxo-nonanoyl-ACP + H+ + NADPH <=> 8-methyl-3-hydroxy-nonanoyl-ACP + NADP+ | cytoplasm | 1.1.1.100 | 390333.10.peg.847 or 390333.10.peg.551 | -
8-methyl-3-hydroxy-nonanoyl-ACP hydro-lyase | 8-methyl-3-hydroxy-nonanoyl-ACP => 8-methyl-trans-non-2-enoyl-ACP + H2O | cytoplasm | 4.2.1.59 | 390333.10.peg.850 or 390333.10.peg.1591 | -
8-methyl-trans-non-2-enoyl-ACPNAD+ oxidoreductase (A-specific) | 8-methyl-trans-non-2-enoyl-ACP + H+ + NADH => 8-methyl-nonanoyl-ACP + NAD+ | cytoplasm | 1.3.1.9 | 390333.10.peg.854 | -
8-methyl-nonanoyl-ACPmalonyl-[acyl-carrier-protein] C-acyltransferase (decarboxylating) | 8-methyl-nonanoyl-ACP + H+ + Malonyl-[acyl-carrier protein] => 10-methyl-3-oxo-undecanoyl-ACP + acyl carrier protein + CO2 | cytoplasm | 2.3.1.41 | 390333.10.peg.844 and 390333.10.peg.848 | -
10-methyl-3-oxo-undecanoyl-ACPNADP+ oxidoreductase | 10-methyl-3-oxo-undecanoyl-ACP + H+ + NADPH <=> 10-methyl-3-hydroxy-undecanoyl-ACP + NADP+ | cytoplasm | 1.1.1.100 | 390333.10.peg.847 or 390333.10.peg.551 | -
10-methyl-3-hydroxy-undecanoyl-ACP hydro-lyase | 10-methyl-3-hydroxy-undecanoyl-ACP => 10-methyl-trans-undec-2-enoyl-ACP + H2O | cytoplasm | 4.2.1.59 | 390333.10.peg.850 or 390333.10.peg.1591 | -
10-methyl-trans-undec-2-enoyl-ACPNAD+ oxidoreductase (A-specific) | 10-methyl-trans-undec-2-enoyl-ACP + H+ + NADH => 10-methyl-undecanoyl-ACP + NAD+ | cytoplasm | 1.3.1.9 | 390333.10.peg.854 | -
10-methyl-undecanoyl-ACPmalonyl-[acyl-carrier-protein] C-acyltransferase (decarboxylating) | 10-methyl-undecanoyl-ACP + H+ + Malonyl-[acyl-carrier protein] => 12-methyl-3-oxo-tridecanoyl-ACP + acyl carrier protein + CO2 | cytoplasm | 2.3.1.41 | 390333.10.peg.844 and 390333.10.peg.848 | -
12-methyl-3-oxo-tridecanoyl-ACPNADP+ oxidoreductase | 12-methyl-3-oxo-tridecanoyl-ACP + H+ + NADPH <=> 12-methyl-3-hydroxy-tridecanoyl-ACP + NADP+ | cytoplasm | 1.1.1.100 | 390333.10.peg.847 or 390333.10.peg.551 | -
12-methyl-3-hydroxy-tridecanoyl-ACP hydro-lyase | 12-methyl-3-hydroxy-tridecanoyl-ACP => 12-methyl-trans-tridec-2-enoyl-ACP + H2O | cytoplasm | 4.2.1.59 | 390333.10.peg.850 or 390333.10.peg.1591 | -
12-methyl-trans-tridec-2-enoyl-ACPNAD+ oxidoreductase (A-specific) | 12-methyl-trans-tridec-2-enoyl-ACP + H+ + NADH => 12-methyl-tridecanoyl-ACP + NAD+ | cytoplasm | 1.3.1.9 | 390333.10.peg.854 | -
12-methyl-tridecanoyl-ACPmalonyl-[acyl-carrier-protein] C-acyltransferase (decarboxylating) | 12-methyl-tridecanoyl-ACP + H+ + Malonyl-[acyl-carrier protein] => 14-methyl-3-oxo-pentadecanoyl-ACP + acyl carrier protein + CO2 | cytoplasm | 2.3.1.41 | 390333.10.peg.844 and 390333.10.peg.848 | -
14-methyl-3-oxo-pentadecanoyl-ACPNADP+ oxidoreductase | 14-methyl-3-oxo-pentadecanoyl-ACP + H+ + NADPH <=> 14-methyl-3-hydroxy-pentadecanoyl-ACP + NADP+ | cytoplasm | 1.1.1.100 | 390333.10.peg.847 or 390333.10.peg.551 | -
14-methyl-3-hydroxy-pentadecanoyl-ACP hydro-lyase | 14-methyl-3-hydroxy-pentadecanoyl-ACP => 14-methyl-trans-pentadec-2-enoyl-ACP + H2O | cytoplasm | 4.2.1.59 | 390333.10.peg.850 or 390333.10.peg.1591 | -
14-methyl-trans-pentadec-2-enoyl-ACPNAD+ oxidoreductase (A-specific) | 14-methyl-trans-pentadec-2-enoyl-ACP + H+ + NADH => 14-methyl-pentadecanoyl-ACP + NAD+ | cytoplasm | 1.3.1.9 | 390333.10.peg.854 | -
3-methylbutanoyl-ACPmalonyl-[acyl-carrier-protein] C-acyltransferase (decarboxylating) | 3-methylbutanoyl-ACP,isovaleryl-ACP + H+ + Malonyl-[acyl-carrier protein] => 5-methyl-3-oxo-hexanoyl-ACP + acyl carrier protein + CO2 | cytoplasm | 2.3.1.41 | 390333.10.peg.844 and 390333.10.peg.848 | -
5-methyl-3-oxo-hexanoyl-ACPNADP+ oxidoreductase | 5-methyl-3-oxo-hexanoyl-ACP + H+ + NADPH <=> 5-methyl-3-hydroxy-hexanoyl-ACP + NADP+ | cytoplasm | 1.1.1.100 | 390333.10.peg.847 or 390333.10.peg.551 | -
5-methyl-3-hydroxy-hexanoyl-ACP hydro-lyase | 5-methyl-3-hydroxy-hexanoyl-ACP => 5-methyl-trans-hex-2-enoyl-ACP + H2O | cytoplasm | 4.2.1.59 | 390333.10.peg.850 or 390333.10.peg.1591 | -
5-methyl-trans-hex-2-enoyl-ACPNAD+ oxidoreductase (A-specific) | 5-methyl-trans-hex-2-enoyl-ACP + H+ + NADH => 5-methyl-hexanoyl-ACP + NAD+ | cytoplasm | 1.3.1.9 | 390333.10.peg.854 | -
5-methyl-hexanoyl-ACPmalonyl-[acyl-carrier-protein] C-acyltransferase (decarboxylating) | 5-methyl-hexanoyl-ACP + H+ + Malonyl-[acyl-carrier protein] => 7-methyl-3-oxo-octanoyl-ACP + acyl carrier protein + CO2 | cytoplasm | 2.3.1.41 | 390333.10.peg.844 and 390333.10.peg.848 | -
7-methyl-3-oxo-octanoyl-ACPNADP+ oxidoreductase | 7-methyl-3-oxo-octanoyl-ACP + H+ + NADPH <=> 7-methyl-3-hydroxy-octanoyl-ACP + NADP+ | cytoplasm | 1.1.1.100 | 390333.10.peg.847 or 390333.10.peg.551 | -
7-methyl-3-hydroxy-octanoyl-ACP hydro-lyase | 7-methyl-3-hydroxy-octanoyl-ACP => 7-methyl-trans-oct-2-enoyl-ACP + H2O | cytoplasm | 4.2.1.59 | 390333.10.peg.850 or 390333.10.peg.1591 | -
7-methyl-trans-oct-2-enoyl-ACPNAD+ oxidoreductase (A-specific) | 7-methyl-trans-oct-2-enoyl-ACP + H+ + NADH => 7-methyl-octanoyl-ACP + NAD+ | cytoplasm | 1.3.1.9 | 390333.10.peg.854 | -
7-methyl-octanoyl-ACPmalonyl-[acyl-carrier-protein] C-acyltransferase (decarboxylating) | 7-methyl-octanoyl-ACP + H+ + Malonyl-[acyl-carrier protein] => 9-methyl-3-oxo-decanoyl-ACP + acyl carrier protein + CO2 | cytoplasm | 2.3.1.41 | 390333.10.peg.844 and 390333.10.peg.848 | -
9-methyl-3-oxo-decanoyl-ACPNADP+ oxidoreductase | 9-methyl-3-oxo-decanoyl-ACP + H+ + NADPH <=> 9-methyl-3-hydroxy-decanoyl-ACP + NADP+ | cytoplasm | 1.1.1.100 | 390333.10.peg.847 or 390333.10.peg.551 | -
9-methyl-3-hydroxy-decanoyl-ACP hydro-lyase | 9-methyl-3-hydroxy-decanoyl-ACP => 9-methyl-trans-dec-2-enoyl-ACP + H2O | cytoplasm | 4.2.1.59 | 390333.10.peg.850 or 390333.10.peg.1591 | -
9-methyl-trans-dec-2-enoyl-ACPNAD+ oxidoreductase (A-specific) | 9-methyl-trans-dec-2-enoyl-ACP + H+ + NADH => 9-methyl-decanoyl-ACP + NAD+ | cytoplasm | 1.3.1.9 | 390333.10.peg.854 | -
9-methyl-decanoyl-ACPmalonyl-[acyl-carrier-protein] C-acyltransferase (decarboxylating) | 9-methyl-decanoyl-ACP + H+ + Malonyl-[acyl-carrier protein] => 11-methyl-3-oxo-dodecanoyl-ACP + acyl carrier protein + CO2 | cytoplasm | 2.3.1.41 | 390333.10.peg.844 and 390333.10.peg.848 | -
11-methyl-3-oxo-dodecanoyl-ACPNADP+ oxidoreductase | 11-methyl-3-oxo-dodecanoyl-ACP + H+ + NADPH <=> 11-methyl-3-hydroxy-dodecanoyl-ACP + NADP+ | cytoplasm | 1.1.1.100 | 390333.10.peg.847 or 390333.10.peg.551 | -
11-methyl-3-hydroxy-dodecanoyl-ACP hydro-lyase | 11-methyl-3-hydroxy-dodecanoyl-ACP => 11-methyl-trans-dodec-2-enoyl-ACP + H2O | cytoplasm | 4.2.1.59 | 390333.10.peg.850 or 390333.10.peg.1591 | -
11-methyl-trans-dodec-2-enoyl-ACPNAD+ oxidoreductase (A-specific) | 11-methyl-trans-dodec-2-enoyl-ACP + H+ + NADH => 11-methyl-dodecanoyl-ACP + NAD+ | cytoplasm | 1.3.1.9 | 390333.10.peg.854 | -
11-methyl-dodecanoyl-ACPmalonyl-[acyl-carrier-protein] C-acyltransferase (decarboxylating) | 11-methyl-dodecanoyl-ACP + H+ + Malonyl-[acyl-carrier protein] => 13-methyl-3-oxo-tetra-decanoyl-ACP + acyl carrier protein + CO2 | cytoplasm | 2.3.1.41 | 390333.10.peg.844 and 390333.10.peg.848 | -
13-methyl-3-oxo-tetra-decanoyl-ACPNADP+ oxidoreductase | 13-methyl-3-oxo-tetra-decanoyl-ACP + H+ + NADPH <=> 13-methyl-3-hydroxy-tetra-decanoyl-ACP + NADP+ | cytoplasm | 1.1.1.100 | 390333.10.peg.847 or 390333.10.peg.551 | -
13-methyl-3-hydroxy-tetra-decanoyl-ACP hydro-lyase | 13-methyl-3-hydroxy-tetra-decanoyl-ACP => 13-methyl-trans-tetra-dec-2-enoyl-ACP + H2O | cytoplasm | 4.2.1.59 | 390333.10.peg.850 or 390333.10.peg.1591 | -
13-methyl-trans-tetra-dec-2-enoyl-ACPNAD+ oxidoreductase (A-specific) | 13-methyl-trans-tetra-dec-2-enoyl-ACP + H+ + NADH => 13-methyl-tetra-decanoyl-ACP + NAD+ | cytoplasm | 1.3.1.9 | 390333.10.peg.854 | -
13-methyl-tetra-decanoyl-ACPmalonyl-[acyl-carrier-protein] C-acyltransferase (decarboxylating) | 13-methyl-tetra-decanoyl-ACP + H+ + Malonyl-[acyl-carrier protein] => 15-methyl-3-oxo-hexa-decanoyl-ACP + acyl carrier protein + CO2 | cytoplasm | 2.3.1.41 | 390333.10.peg.844 and 390333.10.peg.848 | -
15-methyl-3-oxo-hexa-decanoyl-ACPNADP+ oxidoreductase | 15-methyl-3-oxo-hexa-decanoyl-ACP + H+ + NADPH <=> 15-methyl-3-hydroxy-hexa-decanoyl-ACP + NADP+ | cytoplasm | 1.1.1.100 | 390333.10.peg.847 or 390333.10.peg.551 | -
15-methyl-3-hydroxy-hexa-decanoyl-ACP hydro-lyase | 15-methyl-3-hydroxy-hexa-decanoyl-ACP => 15-methyl-trans-hexa-dec-2-enoyl-ACP + H2O | cytoplasm | 4.2.1.59 | 390333.10.peg.850 or 390333.10.peg.1591 | -
15-methyl-trans-hexa-dec-2-enoyl-ACPNAD+ oxidoreductase (A-specific) | 15-methyl-trans-hexa-dec-2-enoyl-ACP + H+ + NADH => 15-methyl-hexa-decanoyl-ACP + NAD+ | cytoplasm | 1.3.1.9 | 390333.10.peg.854 | -
4-methyl-3-oxo-hexanoyl-ACPmalonyl-[acyl-carrier-protein] C-acyltransferase (decarboxylating) | 2-methylbutanoyl-ACP,2-methylbutyryl-ACP + H+ + Malonyl-[acyl-carrier protein] => 4-methyl-3-oxo-hexanoyl-ACP + acyl carrier protein + CO2 | cytoplasm | 2.3.1.41 | 390333.10.peg.844 and 390333.10.peg.848 | -
4-methyl-3-oxo-hexanoyl-ACPNADP+ oxidoreductase | 4-methyl-3-oxo-hexanoyl-ACP + H+ + NADPH <=> 4-methyl-3-hydroxy-hexanoyl-ACP + NADP+ | cytoplasm | 1.1.1.100 | 390333.10.peg.847 or 390333.10.peg.551 | -
4-methyl-3-hydroxy-hexanoyl-ACP hydro-lyase | 4-methyl-3-hydroxy-hexanoyl-ACP => 4-methyl-trans-hex-2-enoyl-ACP + H2O | cytoplasm | 4.2.1.59 | 390333.10.peg.850 or 390333.10.peg.1591 | -
4-methyl-trans-hex-2-enoyl-ACPNAD+ oxidoreductase (A-specific) | 4-methyl-trans-hex-2-enoyl-ACP + H+ + NADH => 4-methyl-hexanoyl-ACP + NAD+ | cytoplasm | 1.3.1.9 | 390333.10.peg.854 | -
4-methyl-hexanoyl-ACPmalonyl-[acyl-carrier-protein] C-acyltransferase (decarboxylating) | 4-methyl-hexanoyl-ACP + H+ + Malonyl-[acyl-carrier protein] => 6-methyl-3-oxo-octanoyl-ACP + acyl carrier protein + CO2 | cytoplasm | 2.3.1.41 | 390333.10.peg.844 and 390333.10.peg.848 | -
6-methyl-3-oxo-octanoyl-ACPNADP+ oxidoreductase | 6-methyl-3-oxo-octanoyl-ACP + H+ + NADPH <=> 6-methyl-3-hydroxy-octanoyl-ACP + NADP+ | cytoplasm | 1.1.1.100 | 390333.10.peg.847 or 390333.10.peg.551 | -
6-methyl-3-hydroxy-octanoyl-ACP hydro-lyase | 6-methyl-3-hydroxy-octanoyl-ACP => 6-methyl-trans-oct-2-enoyl-ACP + H2O | cytoplasm | 4.2.1.59 | 390333.10.peg.850 or 390333.10.peg.1591 | -
6-methyl-trans-oct-2-enoyl-ACPNAD+ oxidoreductase (A-specific) | 6-methyl-trans-oct-2-enoyl-ACP + H+ + NADH => 6-methyl-octanoyl-ACP + NAD+ | cytoplasm | 1.3.1.9 | 390333.10.peg.854 | -
6-methyl-octanoyl-ACPmalonyl-[acyl-carrier-protein] C-acyltransferase (decarboxylating) | 6-methyl-octanoyl-ACP + H+ + Malonyl-[acyl-carrier protein] => 8-methyl-3-oxo-decanoyl-ACP + acyl carrier protein + CO2 | cytoplasm | 2.3.1.41 | 390333.10.peg.844 and 390333.10.peg.848 | -
8-methyl-3-oxo-decanoyl-ACPNADP+ oxidoreductase | 8-methyl-3-oxo-decanoyl-ACP + H+ + NADPH <=> 8-methyl-3-hydroxy-decanoyl-ACP + NADP+ | cytoplasm | 1.1.1.100 | 390333.10.peg.847 or 390333.10.peg.551 | -
8-methyl-3-hydroxy-decanoyl-ACP hydro-lyase | 8-methyl-3-hydroxy-decanoyl-ACP => 8-methyl-trans-dec-2-enoyl-ACP + H2O | cytoplasm | 4.2.1.59 | 390333.10.peg.850 or 390333.10.peg.1591 | -
8-methyl-trans-dec-2-enoyl-ACPNAD+ oxidoreductase (A-specific) | 8-methyl-trans-dec-2-enoyl-ACP + H+ + NADH => 8-methyl-decanoyl-ACP + NAD+ | cytoplasm | 1.3.1.9 | 390333.10.peg.854 | -
8-methyl-decanoyl-ACPmalonyl-[acyl-carrier-protein] C-acyltransferase (decarboxylating) | 8-methyl-decanoyl-ACP + H+ + Malonyl-[acyl-carrier protein] => 10-methyl-3-oxo-dodecanoyl-ACP + acyl carrier protein + CO2 | cytoplasm | 2.3.1.41 | 390333.10.peg.844 and 390333.10.peg.848 | -
10-methyl-3-oxo-dodecanoyl-ACPNADP+ oxidoreductase | 10-methyl-3-oxo-dodecanoyl-ACP + H+ + NADPH <=> 10-methyl-3-hydroxy-dodecanoyl-ACP + NADP+ | cytoplasm | 1.1.1.100 | 390333.10.peg.847 or 390333.10.peg.551 | -
10-methyl-3-hydroxy-dodecanoyl-ACP hydro-lyase | 10-methyl-3-hydroxy-dodecanoyl-ACP => 10-methyl-trans-dodec-2-enoyl-ACP + H2O | cytoplasm | 4.2.1.59 | 390333.10.peg.850 or 390333.10.peg.1591 | -
10-methyl-trans-dodec-2-enoyl-ACPNAD+ oxidoreductase (A-specific) | 10-methyl-trans-dodec-2-enoyl-ACP + H+ + NADH => 10-methyl-dodecanoyl-ACP + NAD+ | cytoplasm | 1.3.1.9 | 390333.10.peg.854 | -
10-methyl-dodecanoyl-ACPmalonyl-[acyl-carrier-protein] C-acyltransferase (decarboxylating) | 10-methyl-dodecanoyl-ACP + H+ + Malonyl-[acyl-carrier protein] => 12-methyl-3-oxo-tetra-decanoyl-ACP + acyl carrier protein + CO2 | cytoplasm | 2.3.1.41 | 390333.10.peg.844 and 390333.10.peg.848 | -
12-methyl-3-oxo-tetra-decanoyl-ACPNADP+ oxidoreductase | 12-methyl-3-oxo-tetra-decanoyl-ACP + H+ + NADPH <=> 12-methyl-3-hydroxy-tetra-decanoyl-ACP + NADP+ | cytoplasm | 1.1.1.100 | 390333.10.peg.847 or 390333.10.peg.551 | -
12-methyl-3-hydroxy-tetra-decanoyl-ACP hydro-lyase | 12-methyl-3-hydroxy-tetra-decanoyl-ACP => 12-methyl-trans-tetra-dec-2-enoyl-ACP + H2O | cytoplasm | 4.2.1.59 | 390333.10.peg.850 or 390333.10.peg.1591 | -
12-methyl-trans-tetra-dec-2-enoyl-ACPNAD+ oxidoreductase (A-specific) | 12-methyl-trans-tetra-dec-2-enoyl-ACP + H+ + NADH => 12-methyl-tetra-decanoyl-ACP + NAD+ | cytoplasm | 1.3.1.9 | 390333.10.peg.854 | -
12-methyl-tetra-decanoyl-ACPmalonyl-[acyl-carrier-protein] C-acyltransferase (decarboxylating) | 12-methyl-tetra-decanoyl-ACP + H+ + Malonyl-[acyl-carrier protein] => 14-methyl-3-oxo-hexa-decanoyl-ACP + acyl carrier protein + CO2 | cytoplasm | 2.3.1.41 | 390333.10.peg.844 and 390333.10.peg.848 | -
14-methyl-3-oxo-hexa-decanoyl-ACPNADP+ oxidoreductase | 14-methyl-3-oxo-hexa-decanoyl-ACP + H+ + NADPH <=> 14-methyl-3-hydroxy-hexa-decanoyl-ACP + NADP+ | cytoplasm | 1.1.1.100 | 390333.10.peg.847 or 390333.10.peg.551 | -
14-methyl-3-hydroxy-hexa-decanoyl-ACP hydro-lyase | 14-methyl-3-hydroxy-hexa-decanoyl-ACP => 14-methyl-trans-hexa-dec-2-enoyl-ACP + H2O | cytoplasm | 4.2.1.59 | 390333.10.peg.850 or 390333.10.peg.1591 | -
14-methyl-trans-hexa-dec-2-enoyl-ACPNAD+ oxidoreductase (A-specific) | 14-methyl-trans-hexa-dec-2-enoyl-ACP + H+ + NADH => 14-methyl-hexa-decanoyl-ACP + NAD+ | cytoplasm | 1.3.1.9 | 390333.10.peg.854 | -
beta-ketoacyl-ACP synthase | Acetyl-ACP + H+ + Malonyl-[acyl-carrier protein] => acyl carrier protein + Acetoacetyl-ACP + CO2 | cytoplasm | 2.3.1.41 | 390333.10.peg.844 and 390333.10.peg.848 | -
3-oxoacyl-[acyl-carrier-protein] reductase (n-C4:0) | Acetoacetyl-ACP + H+ + NADPH <=> (3R)-3-Hydroxyacyl-[acyl-carrier protein] + NADP+ | cytoplasm | 1.1.1.100 | 390333.10.peg.847 or 390333.10.peg.551 | -
3-hydroxyacyl-[acyl-carrier-protein] dehydratase (n-C4:0) | (3R)-3-Hydroxyacyl-[acyl-carrier protein] => But-2-enoyl-[acyl-carrier protein] + H2O | cytoplasm | 4.2.1.59 | 390333.10.peg.850 or 390333.10.peg.1591 | -
enoyl-[acyl-carrier-protein] reductase (NADH) (n-C4:0) | But-2-enoyl-[acyl-carrier protein] + H+ + NADH => Butyryl-ACP (n-C4:0ACP) + NAD+ | cytoplasm | 1.3.1.9 | 390333.10.peg.854 | -
3-oxoacyl-[acyl-carrier-protein] synthase (n-C6:0) | Butyryl-ACP (n-C4:0ACP) + H+ + Malonyl-[acyl-carrier protein] => 3-Oxohexanoyl-[acyl-carrier protein] + acyl carrier protein + CO2 | cytoplasm | 2.3.1.41 | 390333.10.peg.844 and 390333.10.peg.848 | -
3-oxoacyl-[acyl-carrier-protein] reductase (n-C6:0) | 3-Oxohexanoyl-[acyl-carrier protein] + H+ + NADPH <=> (R)-3-Hydroxyhexanoyl-[acyl-carrier protein] + NADP+ | cytoplasm | 1.1.1.100 | 390333.10.peg.847 or 390333.10.peg.551 | -
3-hydroxyacyl-[acyl-carrier-protein] dehydratase (n-C6:0) | (R)-3-Hydroxyhexanoyl-[acyl-carrier protein] => H2O + trans-Hex-2-enoyl-[acyl-carrier protein] | cytoplasm | 4.2.1.59 | 390333.10.peg.850 or 390333.10.peg.1591 | -
enoyl-[acyl-carrier-protein] reductase (NADH) (n-C6:0) | H+ + NADH + trans-Hex-2-enoyl-[acyl-carrier protein] => Hexanoyl-ACP (n-C6:0ACP) + NAD+ | cytoplasm | 1.3.1.9 | 390333.10.peg.854 | -
3-oxoacyl-[acyl-carrier-protein] synthase (n-C8:0) | H+ + Hexanoyl-ACP (n-C6:0ACP) + Malonyl-[acyl-carrier protein] => 3-Oxooctanoyl-[acyl-carrier protein] + acyl carrier protein + CO2 | cytoplasm | 2.3.1.41 | 390333.10.peg.844 and 390333.10.peg.848 | -
3-oxoacyl-[acyl-carrier-protein] reductase (n-C8:0) | 3-Oxooctanoyl-[acyl-carrier protein] + H+ + NADPH <=> (R)-3-Hydroxyoctanoyl-[acyl-carrier protein] + NADP+ | cytoplasm | 1.1.1.100 | 390333.10.peg.847 or 390333.10.peg.551 | -
3-hydroxyacyl-[acyl-carrier-protein] dehydratase (n-C8:0) | (R)-3-Hydroxyoctanoyl-[acyl-carrier protein] => H2O + trans-Oct-2-enoyl-[acyl-carrier protein] | cytoplasm | 4.2.1.59 | 390333.10.peg.850 or 390333.10.peg.1591 | -
enoyl-[acyl-carrier-protein] reductase (NADH) (n-C8:0) | H+ + NADH + trans-Oct-2-enoyl-[acyl-carrier protein] => NAD+ + Octanoyl-ACP (n-C8:0ACP) | cytoplasm | 1.3.1.9 | 390333.10.peg.854 | -
3-oxoacyl-[acyl-carrier-protein] synthase (n-C10:0) | H+ + Malonyl-[acyl-carrier protein] + Octanoyl-ACP (n-C8:0ACP) => 3-Oxodecanoyl-[acyl-carrier protein] + acyl carrier protein + CO2 | cytoplasm | 2.3.1.41 | 390333.10.peg.844 and 390333.10.peg.848 | -
3-oxoacyl-[acyl-carrier-protein] reductase (n-C10:0) | 3-Oxodecanoyl-[acyl-carrier protein] + H+ + NADPH <=> (R)-3-Hydroxydecanoyl-[acyl-carrier protein] + NADP+ | cytoplasm | 1.1.1.100 | 390333.10.peg.847 or 390333.10.peg.551 | -
3-hydroxyacyl-[acyl-carrier-protein] dehydratase (n-C10:0) | (R)-3-Hydroxydecanoyl-[acyl-carrier protein] => H2O + trans-Dec-2-enoyl-[acyl-carrier protein] | cytoplasm | 4.2.1.59 | 390333.10.peg.850 or 390333.10.peg.1591 | -
enoyl-[acyl-carrier-protein] reductase (NADH) (n-C10:0) | H+ + NADH + trans-Dec-2-enoyl-[acyl-carrier protein] => Decanoyl-ACP (n-C10:0ACP) + NAD+ | cytoplasm | 1.3.1.9 | 390333.10.peg.854 | -
3-oxoacyl-[acyl-carrier-protein] synthase (n-C12:0) | Decanoyl-ACP (n-C10:0ACP) + H+ + Malonyl-[acyl-carrier protein] => 3-Oxododecanoyl-[acyl-carrier protein] + acyl carrier protein + CO2 | cytoplasm | 2.3.1.41 | 390333.10.peg.844 and 390333.10.peg.848 | -
3-oxoacyl-[acyl-carrier-protein] reductase (n-C12:0) | 3-Oxododecanoyl-[acyl-carrier protein] + H+ + NADPH <=> (R)-3-Hydroxydodecanoyl-[acyl-carrier protein] + NADP+ | cytoplasm | 1.1.1.100 | 390333.10.peg.847 or 390333.10.peg.551 | -
3-hydroxyacyl-[acyl-carrier-protein] dehydratase (n-C12:0) | (R)-3-Hydroxydodecanoyl-[acyl-carrier protein] => H2O + trans-Dodec-2-enoyl-[acyl-carrier protein] | cytoplasm | 4.2.1.59 | 390333.10.peg.850 or 390333.10.peg.1591 | -
enoyl-[acyl-carrier-protein] reductase (NADH) (n-C12:0) | H+ + NADH + trans-Dodec-2-enoyl-[acyl-carrier protein] => Dodecanoyl-ACP (n-C12:0ACP) + NAD+ | cytoplasm | 1.3.1.9 | 390333.10.peg.854 | -
3-oxoacyl-[acyl-carrier-protein] synthase (n-C14:0) | Dodecanoyl-ACP (n-C12:0ACP) + H+ + Malonyl-[acyl-carrier protein] => 3-Oxotetradecanoyl-[acyl-carrier protein] + acyl carrier protein + CO2 | cytoplasm | 2.3.1.41 | 390333.10.peg.844 and 390333.10.peg.848 | -
3-oxoacyl-[acyl-carrier-protein] reductase (n-C14:0) | 3-Oxotetradecanoyl-[acyl-carrier protein] + H+ + NADPH <=> (R)-3-Hydroxytetradecanoyl-[acyl-carrier protein] + NADP+ | cytoplasm | 1.1.1.100 | 390333.10.peg.847 or 390333.10.peg.551 | -
3-hydroxyacyl-[acyl-carrier-protein] dehydratase (n-C14:0) | (R)-3-Hydroxytetradecanoyl-[acyl-carrier protein] => H2O + trans-Tetradec-2-enoyl-[acyl-carrier protein] | cytoplasm | 4.2.1.59 | 390333.10.peg.850 or 390333.10.peg.1591 | -
enoyl-[acyl-carrier-protein] reductase (NADH) (n-C14:0) | H+ + NADH + trans-Tetradec-2-enoyl-[acyl-carrier protein] => Myristoyl-ACP (n-C14:0ACP) + NAD+ | cytoplasm | 1.3.1.9 | 390333.10.peg.854 | -
3-oxoacyl-[acyl-carrier-protein] synthase (n-C16:0) | H+ + Malonyl-[acyl-carrier protein] + Myristoyl-ACP (n-C14:0ACP) => 3-Oxohexadecanoyl-[acyl-carrier protein] + acyl carrier protein + CO2 | cytoplasm | 2.3.1.41 | 390333.10.peg.844 and 390333.10.peg.848 | -
3-oxoacyl-[acyl-carrier-protein] reductase (n-C16:0) | 3-Oxohexadecanoyl-[acyl-carrier protein] + H+ + NADPH <=> R-3-hydroxypalmitoyl-[acyl-carrier protein] + NADP+ | cytoplasm | 1.1.1.100 | 390333.10.peg.847 or 390333.10.peg.551 | -
3-hydroxyacyl-[acyl-carrier-protein] dehydratase (n-C16:0) | R-3-hydroxypalmitoyl-[acyl-carrier protein] => H2O + trans-Hexadec-2-enoyl-[acyl-carrier protein] | cytoplasm | 4.2.1.59 | 390333.10.peg.850 or 390333.10.peg.1591 | -
enoyl-[acyl-carrier-protein] reductase (NADH) (n-C16:0) | H+ + NADH + trans-Hexadec-2-enoyl-[acyl-carrier protein] => NAD+ + Palmitoyl-ACP (n-C16:0ACP) | cytoplasm | 1.3.1.9 | 390333.10.peg.854 | -
3-oxoacyl-[acyl-carrier-protein] synthase (n-C18:0) | H+ + Malonyl-[acyl-carrier protein] + Palmitoyl-ACP (n-C16:0ACP) => 3-Oxooctadecanoyl-[acyl-carrier protein] + acyl carrier protein + CO2 | cytoplasm | 2.3.1.41 | 390333.10.peg.844 and 390333.10.peg.848 | -
3-oxoacyl-[acyl-carrier-protein] reductase (n-C18:0) | 3-Oxooctadecanoyl-[acyl-carrier protein] + H+ + NADPH <=> (R)-3-Hydroxyoctadecanoyl-[acyl-carrier protein] + NADP+ | cytoplasm | 1.1.1.100 | 390333.10.peg.847 or 390333.10.peg.551 | -
3-hydroxyacyl-[acyl-carrier-protein] dehydratase (n-C18:0) | (R)-3-Hydroxyoctadecanoyl-[acyl-carrier protein] => H2O + trans-octadec-2-enoyl-[acyl-carrier protein] | cytoplasm | 4.2.1.59 | 390333.10.peg.850 or 390333.10.peg.1591 | -
enoyl-[acyl-carrier-protein] reductase (NADH) (n-C18:0) | H+ + NADH + trans-octadec-2-enoyl-[acyl-carrier protein] => NAD+ + Octadecanoyl-ACP (n-C18:0ACP) | cytoplasm | 1.3.1.9 | 390333.10.peg.854 | -

Genes: 390333.10.peg.850, 390333.10.peg.1591, 390333.10.peg.847, 390333.10.peg.551, 390333.10.peg.844, 390333.10.peg.848, 390333.10.peg.854

Subsystem: Fatty acid synthesis